Steroid biosynthesis - Synechocystis sp. PCC 6714
KEGG pathway syj00100
Organism: Synechocystis sp. PCC 6714 (Prokaryotes > Bacteria > Cyanobacteriota > Synechocystis)
Derived from the reference map by orthology, which does not show that the pathway is active here.
Class: Metabolism > Lipid metabolism

Reactions
trans,trans-Farnesyl diphosphate => Presqualene diphosphate. 2 trans,trans-Farnesyl diphosphate <=> Diphosphate + Presqualene diphosphate (R00702, EC 2.5.1.21). Catalysed by farnesyl-diphosphate farnesyltransferase: D082_03960.
Presqualene diphosphate => Squalene. Presqualene diphosphate + NADPH + H+ <=> Diphosphate + Squalene + NADP+ (R02872, EC 2.5.1.21). Catalysed by farnesyl-diphosphate farnesyltransferase: D082_03960.
